AGORA2 Helicobacter pylori Hp P 2b: Reactions with no subsystem
Organism: Helicobacter pylori Hp P 2b
1 reaction.

1. bio1
   0.0030965 10-Formyltetrahydrofolate + 0.0030965 2-Demethylmenaquinone 8 + 0.0030965 5-Methyltetrahydrofolate + 0.0030965 acyl carrier protein + 0.025011 Peptidoglycan polymer (n subunits) + 0.0030965 Adenosylcobalamin + 0.42793 L-alanine + 0.0030965 S-Adenosyl-L-methionine + 0.2467 L-arginine + 0.20083 L-asparagine + 0.20083 L-aspartate + 40.1102 ATP + 0.0030965 calcium(2+) + 0.0030965 Chloride + 0.010648 cardiolipin (tetraoctadecanoyl, n-C18:0) + 0.010648 cardiolipin (14-methyl-hexadecanoyl, anteiso-C17) + 0.010648 cardiolipin (15-methyl-hexadecanoyl, iso-C17) + 0.0030965 CoA + 0.0030965 Co2+ + 0.025011 core oligosaccharide lipid A + 0.084104 CTP + 0.0030965 Cu2+ + 0.076147 L-cysteine + 0.019547 dATP + 0.012497 dCTP + 0.012497 dGTP + DNA replication + 0.02504 dTDP-L-rhamnose + 0.019547 dTTP + 0.0030965 FAD + 0.0030965 Fe2+ + 0.0030965 Fe3+ + 0.21909 L-glutamine + 0.21909 L-glutamate + 0.50987 Glycine + 0.0030965 Reduced glutathione + 0.13541 GTP + 35.5403 H2O + 0.079264 L-histidine + 0.2418 L-isoleucine + 0.0030965 potassium + 0.02504 KDO(2)-lipid IV(A) with laurate + 0.37539 L-leucine + 0.28544 L-lysine + 0.1278 L-methionine + 0.0030965 magnesium + 0.0030965 Mn2+ + 0.0030965 Menaquinone 8 + 0.0030965 NAD+ + 0.0030965 NADP+ + 0.010648 phosphatidylethanolamine (dioctadecanoyl, n-C18:0) + 0.010648 Phosphatidylethanolamine (14-methyl-hexadecanoyl, anteiso-C17) + 0.010648 Phosphatidylethanolamine (15-methyl-hexadecanoyl, iso-C17) + 0.010648 Phosphatidylglycerol (dioctadecanoyl, n-C18:0) + 0.010648 Phosphatidylglycerol (14-methyl-hexadecanoyl, anteiso-C17) + 0.010648 Phosphatidylglycerol (15-methyl-hexadecanoyl, iso-C17) + 0.15452 L-phenylalanine + 0.0030965 Protoheme + 0.18435 L-proline + Protein biosynthesis + 0.0030965 Putrescine + 0.0030965 Pyridoxal 5-phosphate + 0.0030965 Ubiquinone-8 + 0.0030965 Riboflavin + RNA transcription + 0.17946 L-serine + 0.0030965 Siroheme + 0.0030965 sulfate + 0.0030965 Spermidine + 0.0030965 5,6,7,8-Tetrahydrofolate + 0.0030965 Thiamine diphosphate + 0.21107 L-threonine + 0.047202 L-tryptophan + 0.12068 L-tyrosine + 0.025011 Undecaprenyl diphosphate + 0.090832 UTP + 0.35223 L-valine + 0.0030965 Zinc → 0.025011 Peptidoglycan polymer (n-1 subunits) + 40 ADP + 0.0030965 apoprotein + Produced biomass + 0.0030965 Cobinamide + 0.0030965 5,6-Dimethylbenzimidazole + 40 H+ + 39.9969 phosphate + 0.48461 Diphosphate  (cytoplasm)